Ubiquinone and other terpenoid-quinone biosynthesis in an organism or community that the file does not name
Subsystem of Model Exported from COBRA Toolbox (emilpaulitz/PCM), a genome-scale metabolic model of an organism or community that the file does not name. It holds 13 reactions and 2 genes.

1. S-adenosyl-L-methionine:gamma-tocopherol 5-O-methyltransferase (R07236), EC 2.1.1.95
   S-Adenosylmethionine + gamma-Tocopherol → Adenosylhomocysteine + H+, proton + alpha-Tocopherol  (chloroplast)
   Genes: HHK36_028421
   Note: Imported from aragem model, gpr from Uniprot

2. S-adenosyl-L-methionine:2-methyl-6-phytyl-1,4-benzoquinol C3-methyltransferase (R07501), EC 2.1.1.295
   S-Adenosylmethionine + 2-Methyl-6-phytylquinol ⇌ Adenosylhomocysteine + H+, proton + 2,3-Dimethyl-5-phytylquinol  (chloroplast)
   Genes: HHK36_012714

3. S-adenosyl-L-methionine:2-phytyl-1,4-naphthoquinol C-methyltransferase (R04994), EC 2.1.1.329
   S-Adenosylmethionine + Demethylphylloquinol ⇌ Adenosylhomocysteine + H+, proton + Phylloquinol  (chloroplast)

4. chorismate hydroxymutase (R01717), EC 5.4.4.2
   2 H+, proton + Chorismate ⇌ Isochorismate  (chloroplast)

5. 2-succinyl-5-enolpyruvyl-6-hydroxy-3-cyclohexene-1-carboxylate synthase (R08165), EC 2.2.1.9
   alpha-Ketoglutarate, 2-Oxoglutarate + 2 H+, proton + Isochorismate → CO2, carbon dioxide + 2-Succinyl-5-enolpyruvyl-6-hydroxy-3-cyclohexene-1-carboxylate  (chloroplast)
   Note: Imported from aragem model, gpr from Uniprot

6. 2-succinyl-6-hydroxy-2,4-cyclohexadiene-1-carboxylate synthase (R08166), EC 4.2.99.20
   2-Succinyl-5-enolpyruvyl-6-hydroxy-3-cyclohexene-1-carboxylate → Pyruvate + H+, proton + (1R,6R)-6-Hydroxy-2-succinylcyclohexa-2,4-diene-1-carboxylate  (chloroplast)
   Note: Imported from aragem model, gpr from Uniprot

7. O-succinylbenzoate:CoA ligase (AMP-forming) (R04030), EC 6.2.1.26
   Adenosine 5-triphosphate + CoA + 3 H+, proton + 2-Succinylbenzoate → Diphosphate, Pyrophosphate + Adenosine 5-monophosphate + 2-Succinylbenzoyl-CoA  (chloroplast)
   Note: Imported from aragem model, gpr from Uniprot

8. 4-(2-carboxyphenyl)-4-oxobutanoyl-CoA dehydratase (cyclizing) (R07263), EC 4.1.3.36
   2-Succinylbenzoyl-CoA → H2O, water + 1,4-Dihydroxy-2-naphthoyl-CoA  (chloroplast)
   Note: Evidence and GPR from Uniprot or BRENDA

9. NADPH:demethylphylloquinone oxidoreductase (R11061), EC 1.6.5.12
   NADPH + H+, proton + 2-Phytyl-1,4-naphthoquinone ⇌ NADP+ + Demethylphylloquinol  (chloroplast)

10. S-adenosyl-L-methionine:6-geranylgeranyl-2-methylbenzene-1,4-diol C3-methyltransferase (R10710), EC 2.1.1.295
   S-Adenosylmethionine + 6-Geranylgeranyl-2-methylbenzene-1,4-diol ⇌ Adenosylhomocysteine + H+, proton + 6-Geranylgeranyl-2,3-dimethylbenzene-1,4-diol  (chloroplast)
   Genes: HHK36_012714

11. (1R,6R)-6-hydroxy-2-succinylcyclohexa-2,4-diene-1-carboxylate hydrolyase (2-succinylbenzoate-forming) (R04031), EC 4.2.1.113
   (1R,6R)-6-Hydroxy-2-succinylcyclohexa-2,4-diene-1-carboxylate → H2O, water + 2-Succinylbenzoate  (chloroplast)
   Note: Imported from aragem model, gpr from Uniprot

12. S-adenosyl-L-methionine:delta-tocopherol 5-O-methyltransferase (R07504), EC 2.1.1.95
   S-Adenosylmethionine + delta-Tocopherol → Adenosylhomocysteine + H+, proton + beta-Tocopherol  (chloroplast)
   Genes: HHK36_028421
   Note: Imported from aragem model, gpr from Uniprot

13. phytyl-diphosphate:2-carboxy-1,4-naphthoquinone phytyltransferase (R12255), EC 2.5.1.130
   [PR010401] Phytyl_diphosphate + 2-Carboxy-1,4-naphthoquinone → CO2, carbon dioxide + Diphosphate, Pyrophosphate + 2-Phytyl-1,4-naphthoquinone  (chloroplast)
   Note: Evidence and GPR from Uniprot or BRENDA